A KEGG organism pathway
Organism: Aeromonas sp. ASNIH5 (Prokaryotes > Bacteria > other Gammaproteobacteria > Aeromonas)
The steps and any description are KEGG's general ones. This genome's genes are matched to them by orthology.
Only part of this genome's gene assignments is listed here.

## Reaction sequence 1
Step 1: Acetyl-CoA + Oxaloacetate <=> Citrate. Citrate + CoA <=> Acetyl-CoA + H2O + Oxaloacetate (R00351, EC 2.3.3.1). Catalysed by citrate synthase: gltA (C2U30_04420).
Step 2: Citrate <=> cis-Aconitate. Citrate <=> cis-Aconitate + H2O (R01325, EC 4.2.1.3). Catalysed by aconitate hydratase 2 / 2-methylisocitrate dehydratase: acnB (C2U30_17040).
Step 3: cis-Aconitate <=> Isocitrate. Isocitrate <=> cis-Aconitate + H2O (R01900, EC 4.2.1.3). Catalysed by aconitate hydratase 2 / 2-methylisocitrate dehydratase: acnB.
Step 4: Isocitrate => Glyoxylate. Isocitrate <=> Succinate + Glyoxylate (R00479, EC 4.1.3.1). Catalysed by isocitrate/methylisocitrate lyase: C2U30_00085.
Step 5: Acetyl-CoA + Glyoxylate <=> (S)-Malate. (S)-Malate + CoA <=> Acetyl-CoA + H2O + Glyoxylate (R00472, EC 2.3.3.9). Catalysed by malate synthase: C2U30_00090.
Step 6: (S)-Malate <=> Oxaloacetate. (S)-Malate + NAD+ <=> Oxaloacetate + NADH + H+ (R00342, EC 1.1.1.37). Catalysed by malate dehydrogenase: C2U30_17670.

## Further reactions
* Acetyl-CoA => Acetoacetyl-CoA. 2 Acetyl-CoA <=> CoA + Acetoacetyl-CoA (R00238, EC 2.3.1.9). Catalysed by acetyl-CoA C-acetyltransferase: C2U30_03390, C2U30_14280.
* 2-Phosphoglycolate => Glycolate. 2-Phosphoglycolate + H2O <=> Glycolate + Orthophosphate (R01334, EC 3.1.3.18). Catalysed by phosphoglycolate phosphatase: C2U30_07885.
* Glycine => L-Serine. 5,10-Methylenetetrahydrofolate + Glycine + H2O <=> Tetrahydrofolate + L-Serine (R00945, EC 2.1.2.1). Catalysed by glycine hydroxymethyltransferase: glyA (C2U30_08580).
* Hydroxypyruvate => D-Glycerate. D-Glycerate + NAD+ <=> Hydroxypyruvate + NADH + H+ (R01388, EC 1.1.1.29). Catalysed by glycerate dehydrogenase: C2U30_08120.
* Glycine => Ammonia. Glycine + Tetrahydrofolate + NAD+ <=> 5,10-Methylenetetrahydrofolate + Ammonia + CO2 + NADH + H+ (R01221, EC 1.4.1.27). Catalysed by dihydrolipoyl dehydrogenase: lpdA (C2U30_17015); glycine cleavage system T protein (aminomethyltransferase): gcvT (C2U30_01075); glycine cleavage system H protein: gcvH (C2U30_01080).
* Glycolate <=> Glyoxylate. Glycolate + NAD+ <=> Glyoxylate + NADH + H+ (R00717, EC 1.1.1.29). Catalysed by glycerate dehydrogenase: C2U30_08120.
* L-Glutamate => L-Glutamine. ATP + L-Glutamate + Ammonia <=> ADP + Orthophosphate + L-Glutamine (R00253, EC 6.3.1.2). Catalysed by glutamine synthetase: C2U30_13235, glnA (C2U30_15655).
* D-Glycerate => 2-Phospho-D-glycerate. D-Glycerate + ATP <=> 2-Phospho-D-glycerate + ADP (R08572, EC 2.7.1.165). Catalysed by glycerate 2-kinase: C2U30_17580.
* Acetate => Acetyl-CoA. ATP + Acetate + CoA <=> AMP + Diphosphate + Acetyl-CoA (R00235, EC 6.2.1.1). Catalysed by acetyl-CoA synthetase: acs (C2U30_08610).
* N-Formylderivatives => Formate. 10-Formyltetrahydrofolate + H2O <=> Formate + Tetrahydrofolate (R00944, EC 3.5.1.10). Catalysed by formyltetrahydrofolate deformylase: purU (C2U30_21070).

This pathway is Glyoxylate and dicarboxylate metabolism - Aeromonas sp. ASNIH5.
KEGG pathway aes00630
Class: Metabolism > Carbohydrate metabolism

## Modules complete in this genome
* Glyoxylate cycle (M00012)
